Galactose metabolism in Escherichia coli KTE90
Subsystem of AGORA2 Escherichia coli KTE90, a genome-scale metabolic model of Escherichia coli KTE90, version 2.01. It holds 17 reactions and 21 genes.

1. galactose-6-phosphate isomerase, EC 5.3.1.26
   6-Phospho-D-galactose <=> D-Tagatose 6-phosphate  (cytosol)
   Genes: WGU_RS22160 or WP_000151734.1

2. Galactitol-1-phosphate dehydrogenase, EC 1.1.1.251
   Galactitol 1-phosphate + NAD+ <=> H+ + NADH + D-Tagatose 6-phosphate  (cytosol)
   Genes: (WP_000844219.1 or WGU_RS10985) or (WGU_RS10985 or WP_000844219.1)

3. galactonate dehydratase, EC 4.2.1.6
   D-Galactonate => 2-Dehydro-3-deoxy-D-galactonate + H2O  (cytosol)
   Genes: WGU_RS03335 or WGU_RS03335

4. 2-dehydro-3-deoxygalactonokinase, EC 2.7.1.58
   2-Dehydro-3-deoxy-D-galactonate + ATP => 2-Dehydro-3-deoxy-D-galactonate 6-phosphate + ADP + H+  (cytosol)
   Genes: WGU_RS03325

5. 2-dehydro-3-deoxy-6-phosphogalactonate aldolase, EC 4.1.2.21
   2-Dehydro-3-deoxy-D-galactonate 6-phosphate <=> Glyceraldehyde 3-phosphate + Pyruvate  (cytosol)
   Genes: WGU_RS03330 or WGU_RS06435

6. Tagatose-bisphosphate aldolase, EC 4.1.2.40
   D-Tagatose 1,6-biphosphate <=> Dihydroxyacetone phosphate + Glyceraldehyde 3-phosphate  (cytosol)
   Genes: WGU_RS06050

7. galactitol-1-phosphate:NAD+ oxidoreductase
   Galactitol 1-phosphate + NAD+ <=> L-Tagatose 6-phosphate + NADH  (cytosol)
   Genes: WGU_RS10985 or WP_000844219.1

8. 3-Ketolactose galactohydrolase
   3-Ketolactose + H2O <=> 3-Keto-beta-D-galactose + beta D-glucose  (cytosol)
   Genes: WGU_RS20205

9. b-galactosidase, EC 3.2.1.23
   H2O + Lactose => D-Galactose + D-glucose  (cytosol)
   Genes: WGU_RS20205 or WGU_RS20205

10. D-Galactose:NAD+ 1-oxidoreductase
   D-Galactose + H+ + NADH <=> galactitol + NAD+  (cytosol)
   Genes: WP_001058807.1

11. D-Galactose:NADP+ 1-Oxidoreductase, EC 1.1.1.21
   D-Galactose + H+ + NADPH <=> galactitol + NADP+  (cytosol)
   Genes: WP_001058807.1

12. Galactokinase, EC 2.7.1.6
   ATP + D-Galactose => ADP + D-galactopyranose 1-phosphate + H+  (cytosol)
   Genes: WP_000053415.1 or WGU_RS18145

13. Galactose-1-Phosphate Uridylyltransferase, EC 2.7.7.10, 2.7.7.64
   D-galactopyranose 1-phosphate + H+ + UTP <=> Diphosphate + UDP-D-galactose(2-)  (cytosol)
   Genes: WP_000191531.1 or WGU_RS18140

14. UDPglucose 4-Epimerase, EC 5.1.3.2
   UDPglucose <=> UDP-D-galactose(2-)  (cytosol)
   Genes: WGU_RS18135 or WP_001265443.1

15. UDPglucose-Hexose-1-Phosphate Uridylyltransferase, EC 2.7.7.12
   D-galactopyranose 1-phosphate + UDPglucose <=> D-Glucose 1-phosphate + UDP-D-galactose(2-)  (cytosol)

16. UTP-Glucose-1-Phosphate Uridylyltransferase, EC 2.7.7.9
   D-Glucose 1-phosphate + H+ + UTP <=> Diphosphate + UDPglucose  (cytosol)
   Genes: WP_000718995.1 or WGU_RS15500 or WGU_RS11400

17. 1,4-Lactone hydroxyacylhydrolase
   1,4-Lactone + H2O <=> 4-Hydroxyacid + H+  (cytosol)
   Genes: WP_001593966.1

Genes: WGU_RS03325, WGU_RS03330, WGU_RS06435, WP_001058807.1, WGU_RS22160, WP_000151734.1, WGU_RS03335, WP_000053415.1, WGU_RS18145, WP_000191531.1, WGU_RS18140, WP_000718995.1, WGU_RS15500, WGU_RS11400, WP_000844219.1, WGU_RS10985, WGU_RS20205, WP_001593966.1, WGU_RS06050, WGU_RS18135, WP_001265443.1